A KEGG organism pathway
Organism: Clostridium botulinum F 230613 (Prokaryotes > Bacteria > Clostridia > Clostridium) (part 2 of 5)
The steps and any description are KEGG's general ones. This genome's genes are matched to them by orthology.

Reaction sequence 22 (genes listed for only part of it):
7) Cobalt-precorrin 5A <=> Cobalt-precorrin 5B. Cobalt-precorrin 5A + H2O <=> Cobalt-precorrin 5B + Acetaldehyde (R07772, EC 3.7.1.12). Catalysed by cobalt-precorrin 5A hydrolase: cbiG (CBF_1007).
8) Cobalt-precorrin 5B <=> Cobalt-precorrin 6. Cobalt-precorrin 5B + S-Adenosyl-L-methionine <=> Cobalt-precorrin 6 + S-Adenosyl-L-homocysteine (R07773, EC 2.1.1.195). Catalysed by cobalt-precorrin-5B (C1)-methyltransferase: CBF_0994.
9) Cobalt-precorrin 6 <=> Cobalt-dihydro-precorrin 6. Cobalt-precorrin 6 + NADH + H+ <=> Cobalt-dihydro-precorrin 6 + NAD+ (R05812, EC 1.3.1.106). Catalysed by precorrin-6A/cobalt-precorrin-6A reductase: cobK (CBF_1009).
10) Cobalt-dihydro-precorrin 6 <=> Cobalt-precorrin 7. Cobalt-dihydro-precorrin 6 + S-Adenosyl-L-methionine <=> Cobalt-precorrin 7 + S-Adenosyl-L-homocysteine + CO2 (R07774, EC 2.1.1.196). Catalysed by cobalt-precorrin-6B (C15)-methyltransferase: cbiT (CBF_0997).
11) Cobalt-precorrin 7 <=> Cobalt-precorrin 8. Cobalt-precorrin 7 + S-Adenosyl-L-methionine <=> Cobalt-precorrin 8 + S-Adenosyl-L-homocysteine (R07775, EC 2.1.1.289). Catalysed by cobalt-precorrin-7 (C5)-methyltransferase: cbiE (CBF_0995).
12) Cobalt-precorrin 8 <=> Cobyrinate. Reaction R05814. No gene is listed for this step.
13) Cobyrinate <=> Cob(II)yrinate a,c diamide. Cobyrinate + 2 L-Glutamine + 2 ATP + 2 H2O <=> Cob(II)yrinate a,c diamide + 2 L-Glutamate + 2 ADP + 2 Orthophosphate (R05815, EC 6.3.5.11). Catalysed by cobyrinic acid a,c-diamide synthase: cobB (CBF_0983).

Reaction sequence 23 (genes listed for only part of it):
1) 5-Phospho-alpha-D-ribose 1-diphosphate + L-Glutamine <=> 5-Phosphoribosylamine. 5-Phosphoribosylamine + Diphosphate + L-Glutamate <=> L-Glutamine + 5-Phospho-alpha-D-ribose 1-diphosphate + H2O (R01072, EC 2.4.2.14). Catalysed by amidophosphoribosyltransferase: purF-1 (CBF_2925), purF-2 (CBF_2960).
2) 5-Phosphoribosylamine <=> 5'-Phosphoribosylglycinamide. ATP + 5-Phosphoribosylamine + Glycine <=> ADP + Orthophosphate + 5'-Phosphoribosylglycinamide (R04144, EC 6.3.4.13). Catalysed by phosphoribosylamine---glycine ligase: purD (CBF_2921).
3) 5'-Phosphoribosylglycinamide <=> 5'-Phosphoribosyl-N-formylglycinamide. 10-Formyltetrahydrofolate + 5'-Phosphoribosylglycinamide <=> Tetrahydrofolate + 5'-Phosphoribosyl-N-formylglycinamide (R04325, EC 2.1.2.2). Catalysed by phosphoribosylglycinamide formyltransferase 1: purN (CBF_2923).
4) 5'-Phosphoribosyl-N-formylglycinamide <=> 2-(Formamido)-N1-(5'-phosphoribosyl)acetamidine. ATP + 5'-Phosphoribosyl-N-formylglycinamide + L-Glutamine + H2O <=> ADP + Orthophosphate + 2-(Formamido)-N1-(5'-phosphoribosyl)acetamidine + L-Glutamate (R04463, EC 6.3.5.3). Catalysed by phosphoribosylformylglycinamidine synthase: CBF_2635.
5) 2-(Formamido)-N1-(5'-phosphoribosyl)acetamidine <=> Aminoimidazole ribotide. ATP + 2-(Formamido)-N1-(5'-phosphoribosyl)acetamidine <=> ADP + Orthophosphate + Aminoimidazole ribotide (R04208, EC 6.3.3.1). Catalysed by phosphoribosylformylglycinamidine cyclo-ligase: purM (CBF_2924).
6) Aminoimidazole ribotide <=> 5-Carboxyamino-1-(5-phospho-D-ribosyl)imidazole. Reaction R07404. No gene is listed for this step.
7) 5-Carboxyamino-1-(5-phospho-D-ribosyl)imidazole <=> 1-(5-Phospho-D-ribosyl)-5-amino-4-imidazolecarboxylate (R07405, EC 5.4.99.18). Catalysed by 5-(carboxyamino)imidazole ribonucleotide mutase: purE (CBF_2927).
8) 1-(5-Phospho-D-ribosyl)-5-amino-4-imidazolecarboxylate <=> 1-(5'-Phosphoribosyl)-5-amino-4-(N-succinocarboxamide)-imidazole. ATP + 1-(5-Phospho-D-ribosyl)-5-amino-4-imidazolecarboxylate + L-Aspartate <=> ADP + Orthophosphate + 1-(5'-Phosphoribosyl)-5-amino-4-(N-succinocarboxamide)-imidazole (R04591, EC 6.3.2.6). Catalysed by phosphoribosylaminoimidazole-succinocarboxamide synthase: purC (CBF_2926).
9) 1-(5'-Phosphoribosyl)-5-amino-4-(N-succinocarboxamide)-imidazole <=> 1-(5'-Phosphoribosyl)-5-amino-4-imidazolecarboxamide. 1-(5'-Phosphoribosyl)-5-amino-4-(N-succinocarboxamide)-imidazole <=> Fumarate + 1-(5'-Phosphoribosyl)-5-amino-4-imidazolecarboxamide (R04559, EC 4.3.2.2). Catalysed by adenylosuccinate lyase: CBF_2441.
10) 1-(5'-Phosphoribosyl)-5-amino-4-imidazolecarboxamide <=> 1-(5'-Phosphoribosyl)-5-formamido-4-imidazolecarboxamide. 10-Formyltetrahydrofolate + 1-(5'-Phosphoribosyl)-5-amino-4-imidazolecarboxamide <=> Tetrahydrofolate + 1-(5'-Phosphoribosyl)-5-formamido-4-imidazolecarboxamide (R04560, EC 2.1.2.3). Catalysed by phosphoribosylaminoimidazolecarboxamide formyltransferase / IMP cyclohydrolase: purH (CBF_2922).
11) 1-(5'-Phosphoribosyl)-5-formamido-4-imidazolecarboxamide <=> IMP. IMP + H2O <=> 1-(5'-Phosphoribosyl)-5-formamido-4-imidazolecarboxamide (R01127, EC 3.5.4.10). Catalysed by phosphoribosylaminoimidazolecarboxamide formyltransferase / IMP cyclohydrolase: purH.

Reaction sequence 24 (genes listed for only part of it):
1) GTP <=> Formamidopyrimidine nucleoside triphosphate. GTP + H2O <=> Formamidopyrimidine nucleoside triphosphate (R00428, EC 3.5.4.16). Catalysed by GTP cyclohydrolase IA: CBF_1619.
2) Formamidopyrimidine nucleoside triphosphate <=> 2,5-Diaminopyrimidine nucleoside triphosphate. Formamidopyrimidine nucleoside triphosphate + H2O <=> 2,5-Diaminopyrimidine nucleoside triphosphate + Formate (R05046, EC 3.5.4.16). Catalysed by GTP cyclohydrolase IA: CBF_1619.
3) 2,5-Diaminopyrimidine nucleoside triphosphate <=> 2,5-Diamino-6-(5'-triphosphoryl-3',4'-trihydroxy-2'-oxopentyl)-amino-4-oxopyrimidine (R05048, EC 3.5.4.16). Catalysed by GTP cyclohydrolase IA: CBF_1619.
4) 2,5-Diamino-6-(5'-triphosphoryl-3',4'-trihydroxy-2'-oxopentyl)-amino-4-oxopyrimidine <=> 7,8-Dihydroneopterin 3'-triphosphate. 7,8-Dihydroneopterin 3'-triphosphate + H2O <=> 2,5-Diamino-6-(5'-triphosphoryl-3',4'-trihydroxy-2'-oxopentyl)-amino-4-oxopyrimidine (R04639, EC 3.5.4.16). Catalysed by GTP cyclohydrolase IA: CBF_1619.
5) 7,8-Dihydroneopterin 3'-triphosphate <=> Dihydroneopterin phosphate. Reaction R04638. No gene is listed for this step.
6) Dihydroneopterin phosphate <=> 7,8-Dihydroneopterin. Reaction R04621. No gene is listed for this step.
7) 7,8-Dihydroneopterin <=> 6-(Hydroxymethyl)-7,8-dihydropterin. 7,8-Dihydroneopterin <=> Glycolaldehyde + 6-(Hydroxymethyl)-7,8-dihydropterin (R03504, EC 4.1.2.25). Catalysed by dihydroneopterin aldolase / 2-amino-4-hydroxy-6-hydroxymethyldihydropteridine diphosphokinase: folK (CBF_0883).
8) 6-(Hydroxymethyl)-7,8-dihydropterin <=> 6-Hydroxymethyl-7,8-dihydropterin diphosphate. ATP + 6-(Hydroxymethyl)-7,8-dihydropterin <=> AMP + 6-Hydroxymethyl-7,8-dihydropterin diphosphate (R03503, EC 2.7.6.3). Catalysed by 2-amino-4-hydroxy-6-hydroxymethyldihydropteridine diphosphokinase: folK.
9) From the product of step 7: 6-(Hydroxymethyl)-7,8-dihydropterin <=> Dihydropteroate. 6-(Hydroxymethyl)-7,8-dihydropterin + 4-Aminobenzoate <=> Dihydropteroate + H2O (R03066, EC 2.5.1.15). Catalysed by dihydropteroate synthase: folP (CBF_0881).
10) From the product of step 8: 6-Hydroxymethyl-7,8-dihydropterin diphosphate <=> Dihydropteroate. 6-Hydroxymethyl-7,8-dihydropterin diphosphate + 4-Aminobenzoate <=> Diphosphate + Dihydropteroate (R03067, EC 2.5.1.15). Catalysed by dihydropteroate synthase: folP.
11) Dihydropteroate <=> Dihydrofolate. ATP + Dihydropteroate + L-Glutamate <=> ADP + Orthophosphate + Dihydrofolate (R02237, EC 6.3.2.12, 6.3.2.17). Catalysed by dihydrofolate synthase / folylpolyglutamate synthase: CBF_3216.
12) Dihydrofolate <=> Tetrahydrofolate. Reaction R00936 or R00939. No gene is listed for this step.

Reaction sequence 25 (genes listed for only part of it):
1) L-Aspartate <=> 4-Phospho-L-aspartate. Reaction R00480 (CBF_1699, dapG, lysC), as in step 1 of reaction sequence 5.
2) 4-Phospho-L-aspartate <=> L-Aspartate 4-semialdehyde. Reaction R02291 (CBF_3205), as in step 2 of reaction sequence 5.
3) L-Aspartate 4-semialdehyde <=> (2S,4S)-4-Hydroxy-2,3,4,5-tetrahydrodipicolinate. L-Aspartate 4-semialdehyde + Pyruvate <=> (2S,4S)-4-Hydroxy-2,3,4,5-tetrahydrodipicolinate + H2O (R10147, EC 4.3.3.7). Catalysed by 4-hydroxy-tetrahydrodipicolinate synthase: dapA (CBF_3206).
4) (2S,4S)-4-Hydroxy-2,3,4,5-tetrahydrodipicolinate <=> 2,3,4,5-Tetrahydrodipicolinate. 2,3,4,5-Tetrahydrodipicolinate + NAD+ + H2O <=> (2S,4S)-4-Hydroxy-2,3,4,5-tetrahydrodipicolinate + NADH + H+ (R04198, EC 1.17.1.8). Catalysed by 4-hydroxy-tetrahydrodipicolinate reductase: dapB_1 (CBF_0848), dapB_2 (CBF_3207). Alternatively: 2,3,4,5-Tetrahydrodipicolinate + NADP+ + H2O <=> (2S,4S)-4-Hydroxy-2,3,4,5-tetrahydrodipicolinate + NADPH + H+ (R04199, EC 1.17.1.8). Catalysed by 4-hydroxy-tetrahydrodipicolinate reductase: dapB_1, dapB_2.
5) 2,3,4,5-Tetrahydrodipicolinate <=> N-Succinyl-2-L-amino-6-oxoheptanedioate. Succinyl-CoA + 2,3,4,5-Tetrahydrodipicolinate + H2O <=> CoA + N-Succinyl-2-L-amino-6-oxoheptanedioate (R04365, EC 2.3.1.117). Catalysed by 2,3,4,5-tetrahydropyridine-2,6-dicarboxylate N-succinyltransferase: CBF_3209.
6) N-Succinyl-2-L-amino-6-oxoheptanedioate <=> N-Succinyl-LL-2,6-diaminoheptanedioate. Reaction R04475. No gene is listed for this step.
7) N-Succinyl-LL-2,6-diaminoheptanedioate <=> LL-2,6-Diaminoheptanedioate. N-Succinyl-LL-2,6-diaminoheptanedioate + H2O <=> Succinate + LL-2,6-Diaminoheptanedioate (R02734, EC 3.5.1.18). Catalysed by succinyl-diaminopimelate desuccinylase: CBF_3498.
8) LL-2,6-Diaminoheptanedioate <=> meso-2,6-Diaminoheptanedioate (R02735, EC 5.1.1.7). Catalysed by diaminopimelate epimerase: dapF (CBF_1959).
9) meso-2,6-Diaminoheptanedioate <=> L-Lysine. meso-2,6-Diaminoheptanedioate <=> L-Lysine + CO2 (R00451, EC 4.1.1.20). Catalysed by diaminopimelate decarboxylase: CBF_3491.

Reaction sequence 26 (genes listed for only part of it):
1) GTP <=> 2,5-Diamino-6-(5-phospho-D-ribosylamino)pyrimidin-4(3H)-one. GTP + 4 H2O <=> Formate + 2,5-Diamino-6-(5-phospho-D-ribosylamino)pyrimidin-4(3H)-one + 2 Orthophosphate (R00425, EC 3.5.4.25). Catalysed by 3,4-dihydroxy 2-butanone 4-phosphate synthase / GTP cyclohydrolase II: ribAB (CBF_2911).
2) 2,5-Diamino-6-(5-phospho-D-ribosylamino)pyrimidin-4(3H)-one <=> 5-Amino-6-(5'-phosphoribosylamino)uracil. 2,5-Diamino-6-(5-phospho-D-ribosylamino)pyrimidin-4(3H)-one + H2O <=> 5-Amino-6-(5'-phosphoribosylamino)uracil + Ammonia (R03459, EC 3.5.4.26). Catalysed by diaminohydroxyphosphoribosylaminopyrimidine deaminase / 5-amino-6-(5-phosphoribosylamino)uracil reductase: ribD (CBF_2913).
3) 5-Amino-6-(5'-phosphoribosylamino)uracil <=> 5-Amino-6-(5'-phospho-D-ribitylamino)uracil. 5-Amino-6-(5'-phospho-D-ribitylamino)uracil + NADP+ <=> 5-Amino-6-(5'-phosphoribosylamino)uracil + NADPH + H+ (R03458, EC 1.1.1.193). Catalysed by diaminohydroxyphosphoribosylaminopyrimidine deaminase / 5-amino-6-(5-phosphoribosylamino)uracil reductase: ribD.
4) 5-Amino-6-(5'-phospho-D-ribitylamino)uracil <=> 5-Amino-6-(1-D-ribitylamino)uracil. Reaction R07280. No gene is listed for this step.
5) New starting compound: D-Ribulose 5-phosphate <=> L-3,4-Dihydroxybutan-2-one 4-phosphate. D-Ribulose 5-phosphate <=> L-3,4-Dihydroxybutan-2-one 4-phosphate + Formate (R07281, EC 4.1.99.12). Catalysed by 3,4-dihydroxy 2-butanone 4-phosphate synthase: ribB (CBF_2967); 3,4-dihydroxy 2-butanone 4-phosphate synthase / GTP cyclohydrolase II: ribAB.
6) 5-Amino-6-(1-D-ribitylamino)uracil + L-3,4-Dihydroxybutan-2-one 4-phosphate <=> 6,7-Dimethyl-8-(D-ribityl)lumazine. 5-Amino-6-(1-D-ribitylamino)uracil + L-3,4-Dihydroxybutan-2-one 4-phosphate <=> 6,7-Dimethyl-8-(D-ribityl)lumazine + 2 H2O + Orthophosphate (R04457, EC 2.5.1.78). Catalysed by 6,7-dimethyl-8-ribityllumazine synthase: ribH (CBF_2910).
7) 6,7-Dimethyl-8-(D-ribityl)lumazine <=> Riboflavin. 2 6,7-Dimethyl-8-(D-ribityl)lumazine <=> Riboflavin + 5-Amino-6-(1-D-ribitylamino)uracil (R00066, EC 2.5.1.9). Catalysed by riboflavin synthase: ribE (CBF_2912).
8) Riboflavin <=> FMN. ATP + Riboflavin <=> ADP + FMN (R00549, EC 2.7.1.26). Catalysed by riboflavin kinase / FMN adenylyltransferase: ribF (CBF_2461).
9) FMN <=> FAD. ATP + FMN <=> Diphosphate + FAD (R00161, EC 2.7.7.2). Catalysed by riboflavin kinase / FMN adenylyltransferase: ribF.

Reaction sequence 27 (genes listed for only part of it):
1) L-Aspartate <=> 4-Phospho-L-aspartate. Reaction R00480 (CBF_1699, dapG, lysC), as in step 1 of reaction sequence 5.
2) 4-Phospho-L-aspartate <=> L-Aspartate 4-semialdehyde. Reaction R02291 (CBF_3205), as in step 2 of reaction sequence 5.
3) L-Aspartate 4-semialdehyde <=> L-Homoserine. Reaction R01773 (hom-1, CBF_1920), as in step 3 of reaction sequence 5. Alternatively: Reaction R01775 (hom-1, CBF_1920), as in step 3 of reaction sequence 5.
4) L-Homoserine <=> O-Succinyl-L-homoserine. Succinyl-CoA + L-Homoserine <=> CoA + O-Succinyl-L-homoserine (R01777, EC 2.3.1.46). Catalysed by homoserine O-succinyltransferase/O-acetyltransferase: CBF_1919.
5) O-Succinyl-L-homoserine <=> L-Cystathionine. Reaction R03260. No gene is listed for this step.
6) From the product of step 3: L-Homoserine <=> O-Phospho-L-homoserine. Reaction R01771 (thrB), as in step 4 of reaction sequence 5.
7) O-Phospho-L-homoserine <=> L-Cystathionine. Reaction R13363. No gene is listed for this step.
8) L-Cystathionine <=> L-Homocysteine. L-Cystathionine + H2O <=> L-Homocysteine + Ammonia + Pyruvate (R01286, EC 4.4.1.13). Catalysed by cysteine-S-conjugate beta-lyase: metC (CBF_0786); cysteine-S-conjugate beta-lyase: CBF_1474, CBF_2015.
9) L-Homocysteine <=> L-Methionine. 5-Methyltetrahydrofolate + L-Homocysteine <=> Tetrahydrofolate + L-Methionine (R00946, EC 2.1.1.13). Catalysed by 5-methyltetrahydrofolate--homocysteine methyltransferase: CBF_1683.

Reaction sequence 28 (genes listed for only part of it):
1) Cob(II)yrinate a,c diamide <=> Adenosyl cobyrinate a,c diamide. 2 ATP + 2 Cob(II)yrinate a,c diamide + [Reduced NADPH---hemoprotein reductase] <=> 2 Triphosphate + 2 Adenosyl cobyrinate a,c diamide + [Oxidized NADPH---hemoprotein reductase] (R12184, EC 2.5.1.17). Catalysed by cob(I)alamin adenosyltransferase: cobO (CBF_1013).
2) Adenosyl cobyrinate a,c diamide <=> Adenosyl cobyrinate hexaamide. Reaction R05225. No gene is listed for this step.
3) Adenosyl cobyrinate hexaamide <=> Adenosyl cobinamide. ATP + Adenosyl cobyrinate hexaamide + (R)-1-Aminopropan-2-ol <=> ADP + Orthophosphate + Adenosyl cobinamide (R07302, EC 6.3.1.10). Catalysed by adenosylcobinamide-phosphate synthase: CBF_0973.
4) Adenosyl cobinamide <=> Adenosyl cobinamide phosphate. Adenosyl cobinamide + ATP <=> Adenosyl cobinamide phosphate + ADP (R05221, EC 2.7.1.156). Catalysed by adenosylcobinamide kinase / adenosylcobinamide-phosphate guanylyltransferase: cobU (CBF_0968). Alternatively: Adenosyl cobinamide + GTP <=> Adenosyl cobinamide phosphate + GDP (R06558, EC 2.7.1.156). Catalysed by adenosylcobinamide kinase / adenosylcobinamide-phosphate guanylyltransferase: cobU.
* Alternative to steps 3-4: Adenosyl cobyrinate hexaamide <=> Adenosyl cobinamide phosphate. Adenosyl cobyrinate hexaamide + D-1-Aminopropan-2-ol O-phosphate + ATP <=> Adenosyl cobinamide phosphate + ADP + Orthophosphate (R06529, EC 6.3.1.10). Catalysed by adenosylcobinamide-phosphate synthase: CBF_0973.
5) Adenosyl cobinamide phosphate <=> Adenosine-GDP-cobinamide. Adenosyl cobinamide phosphate + GTP <=> Adenosine-GDP-cobinamide + Diphosphate (R05222, EC 2.7.7.62). Catalysed by adenosylcobinamide kinase / adenosylcobinamide-phosphate guanylyltransferase: cobU.
6) New starting compound: Dimethylbenzimidazole <=> N1-(5-Phospho-alpha-D-ribosyl)-5,6-dimethylbenzimidazole. Reaction R04148. No gene is listed for this step.
7) N1-(5-Phospho-alpha-D-ribosyl)-5,6-dimethylbenzimidazole <=> alpha-Ribazole. N1-(5-Phospho-alpha-D-ribosyl)-5,6-dimethylbenzimidazole + H2O <=> alpha-Ribazole + Orthophosphate (R04594, EC 3.1.3.73). Catalysed by alpha-ribazole phosphatase: cobC (CBF_0871).
8) Adenosine-GDP-cobinamide + alpha-Ribazole <=> Cobamide coenzyme. Cobamide coenzyme + GMP <=> Adenosine-GDP-cobinamide + alpha-Ribazole (R05223, EC 2.7.8.26). Catalysed by adenosylcobinamide-GDP ribazoletransferase: cobS (CBF_0873).

Reaction sequence 29 (genes listed for only part of it):
1) D-Glyceraldehyde 3-phosphate + Pyruvate <=> 1-Deoxy-D-xylulose 5-phosphate. Pyruvate + D-Glyceraldehyde 3-phosphate <=> 1-Deoxy-D-xylulose 5-phosphate + CO2 (R05636, EC 2.2.1.7). Catalysed by 1-deoxy-D-xylulose-5-phosphate synthase: CBF_1928.
2) 1-Deoxy-D-xylulose 5-phosphate <=> 2-C-Methyl-D-erythritol 4-phosphate. 2-C-Methyl-D-erythritol 4-phosphate + NADP+ <=> 1-Deoxy-D-xylulose 5-phosphate + NADPH + H+ (R05688, EC 1.1.1.267). Catalysed by 1-deoxy-D-xylulose-5-phosphate reductoisomerase: dxr (CBF_2472).
3) 2-C-Methyl-D-erythritol 4-phosphate <=> 4-(Cytidine 5'-diphospho)-2-C-methyl-D-erythritol. 2-C-Methyl-D-erythritol 4-phosphate + CTP <=> 4-(Cytidine 5'-diphospho)-2-C-methyl-D-erythritol + Diphosphate (R05633, EC 2.7.7.60). Catalysed by 2-C-methyl-D-erythritol 4-phosphate cytidylyltransferase: ispD (CBF_3677).
4) 4-(Cytidine 5'-diphospho)-2-C-methyl-D-erythritol <=> 2-Phospho-4-(cytidine 5'-diphospho)-2-C-methyl-D-erythritol. 4-(Cytidine 5'-diphospho)-2-C-methyl-D-erythritol + ATP <=> 2-Phospho-4-(cytidine 5'-diphospho)-2-C-methyl-D-erythritol + ADP (R05634, EC 2.7.1.148). Catalysed by 4-diphosphocytidyl-2-C-methyl-D-erythritol kinase: ispE (CBF_0149).
5) 2-Phospho-4-(cytidine 5'-diphospho)-2-C-methyl-D-erythritol <=> 2-C-Methyl-D-erythritol 2,4-cyclodiphosphate. 2-Phospho-4-(cytidine 5'-diphospho)-2-C-methyl-D-erythritol <=> 2-C-Methyl-D-erythritol 2,4-cyclodiphosphate + CMP (R05637, EC 4.6.1.12). Catalysed by 2-C-methyl-D-erythritol 2,4-cyclodiphosphate synthase: ispF (CBF_0097).
6) 2-C-Methyl-D-erythritol 2,4-cyclodiphosphate <=> 1-Hydroxy-2-methyl-2-butenyl 4-diphosphate. 2-C-Methyl-D-erythritol 2,4-cyclodiphosphate + 2 Reduced ferredoxin <=> 1-Hydroxy-2-methyl-2-butenyl 4-diphosphate + H2O + 2 Oxidized ferredoxin (R08689, EC 1.17.7.1). Catalysed by (E)-4-hydroxy-3-methylbut-2-enyl-diphosphate synthase: ispG (CBF_2470). Alternatively: 1-Hydroxy-2-methyl-2-butenyl 4-diphosphate + H2O + Oxidized flavodoxin <=> 2-C-Methyl-D-erythritol 2,4-cyclodiphosphate + Reduced flavodoxin (R10859, EC 1.17.7.3). Catalysed by (E)-4-hydroxy-3-methylbut-2-enyl-diphosphate synthase: ispG.
7) 1-Hydroxy-2-methyl-2-butenyl 4-diphosphate <=> Isopentenyl diphosphate. 1-Hydroxy-2-methyl-2-butenyl 4-diphosphate + 2 Reduced ferredoxin + 2 H+ <=> Isopentenyl diphosphate + 2 Oxidized ferredoxin + H2O (R05884, EC 1.17.7.4). Catalysed by 4-hydroxy-3-methylbut-2-en-1-yl diphosphate reductase: CBF_1781.
8) Isopentenyl diphosphate <=> Dimethylallyl diphosphate. Reaction R01123. No gene is listed for this step.

Reaction sequence 30 (genes listed for only part of it):
1) Acetyl-CoA <=> Pyruvate. Reaction R01196 (CBF_3590, CBF_3589, CBF_1249, CBF_2802), as in the alternative to steps 1-3 of reaction sequence 11. Alternatively: Reaction R10866 (CBF_1249, CBF_2802), as in the alternative to steps 1-3 of reaction sequence 11.
2) Pyruvate <=> Phosphoenolpyruvate. ATP + Pyruvate + Orthophosphate <=> AMP + Phosphoenolpyruvate + Diphosphate (R00206, EC 2.7.9.1). Catalysed by pyruvate, orthophosphate dikinase: ppdK (CBF_2986).
3) Phosphoenolpyruvate <=> Oxaloacetate. Reaction R00345. No gene is listed for this step.
* Alternative to steps 2-3: Pyruvate <=> Oxaloacetate. ATP + Pyruvate + HCO3- <=> ADP + Orthophosphate + Oxaloacetate (R00344, EC 6.4.1.1). Catalysed by pyruvate carboxylase: pyc (CBF_3464).
4) Oxaloacetate <=> (S)-Malate. Reaction R00342. No gene is listed for this step.
5) (S)-Malate <=> Fumarate. (S)-Malate <=> Fumarate + H2O (R01082, EC 4.2.1.2). Catalysed by fumarate hydratase subunit alpha: CBF_3609; fumarate hydratase subunit beta: CBF_3608.
6) Fumarate <=> Succinate. Reaction R02164 or R00402. No gene is listed for this step.
7) Succinate <=> Succinyl-CoA. Reaction R00405. No gene is listed for this step.
8) Succinyl-CoA <=> 2-Oxoglutarate. 2 Reduced ferredoxin + Succinyl-CoA + CO2 + 2 H+ <=> 2 Oxidized ferredoxin + 2-Oxoglutarate + CoA (R01197, EC 1.2.7.11, 1.2.7.3). Catalysed by 2-oxoglutarate/2-oxoacid ferredoxin oxidoreductase subunit alpha: CBF_3590; 2-oxoglutarate/2-oxoacid ferredoxin oxidoreductase subunit beta: CBF_3589; 2-oxoglutarate ferredoxin oxidoreductase subunit delta: CBF_3591; 2-oxoglutarate ferredoxin oxidoreductase subunit gamma: CBF_3588.
9) 2-Oxoglutarate <=> Isocitrate. Reaction R00267. No gene is listed for this step.
10) Isocitrate <=> cis-Aconitate. Isocitrate <=> cis-Aconitate + H2O (R01900, EC 4.2.1.3). Catalysed by aconitate hydratase A / 2-methylisocitrate dehydratase: CBF_0470.
11) cis-Aconitate <=> Citrate. Citrate <=> cis-Aconitate + H2O (R01325, EC 4.2.1.3). Catalysed by aconitate hydratase A / 2-methylisocitrate dehydratase: CBF_0470.
12) Citrate <=> (3S)-Citryl-CoA. Reaction R01322. No gene is listed for this step.
13) (3S)-Citryl-CoA <=> Oxaloacetate + Acetyl-CoA. Reaction R00354. No gene is listed for this step.

Reaction sequence 31 (genes listed for only part of it):
1) Acetyl-CoA + Oxaloacetate <=> Citrate. Reaction R00351. No gene is listed for this step.
2) Citrate <=> Isocitrate. Reaction R01325 (CBF_0470), as in step 11 of reaction sequence 30. Then: Reaction R01900 (CBF_0470), as in step 10 of reaction sequence 30. Alternatively: Citrate <=> Isocitrate (R01324, EC 4.2.1.3). Catalysed by aconitate hydratase A / 2-methylisocitrate dehydratase: CBF_0470.
3) Isocitrate <=> 2-Oxoglutarate. Isocitrate + NAD+ <=> 2-Oxoglutarate + CO2 + NADH + H+ (R00709, EC 1.1.1.41). Catalysed by isocitrate dehydrogenase (NAD+): CBF_0471.
4) 2-Oxoglutarate + Enzyme N6-(lipoyl)lysine => [Dihydrolipoyllysine-residue succinyltransferase] S-succinyldihydrolipoyllysine. Reaction R00621 then R03316 or R01700. No gene is listed for this step.
5) [Dihydrolipoyllysine-residue succinyltransferase] S-succinyldihydrolipoyllysine => Succinyl-CoA + Enzyme N6-(dihydrolipoyl)lysine. Reaction R02570. No gene is listed for this step.
6) Enzyme N6-(dihydrolipoyl)lysine <=> Enzyme N6-(lipoyl)lysine. Reaction R07618 (lpdA, acoL), as in step 4 of reaction sequence 11.
* Alternative to steps 4-5: 2-Oxoglutarate <=> Succinyl-CoA. Reaction R01197 (CBF_3590, CBF_3589, CBF_3591, CBF_3588), as in step 8 of reaction sequence 30.
7) Succinyl-CoA <=> Succinate. Reaction R00405 or R00432 or R00727 or R10343. No gene is listed for this step.
8) Succinate <=> Fumarate. Reaction R02164. No gene is listed for this step.
9) Fumarate <=> (S)-Malate. Reaction R01082 (CBF_3609, CBF_3608), as in step 5 of reaction sequence 30.
10) (S)-Malate <=> Oxaloacetate. Reaction R00342 or R00361. No gene is listed for this step.

Reaction sequence 32 (genes listed for only part of it):
1) GTP <=> Formamidopyrimidine nucleoside triphosphate. Reaction R00428 (CBF_1619), as in step 1 of reaction sequence 24.
2) Formamidopyrimidine nucleoside triphosphate <=> 2,5-Diaminopyrimidine nucleoside triphosphate. Reaction R05046 (CBF_1619), as in step 2 of reaction sequence 24.
3) 2,5-Diaminopyrimidine nucleoside triphosphate <=> 2,5-Diamino-6-(5'-triphosphoryl-3',4'-trihydroxy-2'-oxopentyl)-amino-4-oxopyrimidine. Reaction R05048 (CBF_1619), as in step 3 of reaction sequence 24.
4) 2,5-Diamino-6-(5'-triphosphoryl-3',4'-trihydroxy-2'-oxopentyl)-amino-4-oxopyrimidine <=> 7,8-Dihydroneopterin 3'-triphosphate. Reaction R04639 (CBF_1619), as in step 4 of reaction sequence 24.
5) 7,8-Dihydroneopterin 3'-triphosphate <=> 6-Carboxy-5,6,7,8-tetrahydropterin. 7,8-Dihydroneopterin 3'-triphosphate + H2O <=> 6-Carboxy-5,6,7,8-tetrahydropterin + Acetaldehyde + Triphosphate (R09959, EC 4.1.2.50). Catalysed by 6-pyruvoyltetrahydropterin/6-carboxytetrahydropterin synthase: queD (CBF_0880), CBF_1617.
6) 6-Carboxy-5,6,7,8-tetrahydropterin <=> 7-Carboxy-7-carbaguanine. 6-Carboxy-5,6,7,8-tetrahydropterin <=> 7-Carboxy-7-carbaguanine + Ammonia (R10002, EC 4.3.99.3). Catalysed by 7-carboxy-7-deazaguanine synthase: CBF_1618.
7) 7-Carboxy-7-carbaguanine <=> 7-Cyano-7-carbaguanine. 2 ATP + Ammonia + 7-Carboxy-7-carbaguanine <=> 2 AMP + 2 Diphosphate + 7-Cyano-7-carbaguanine (R09978, EC 6.3.4.20). Catalysed by 7-cyano-7-deazaguanine synthase: CBF_1620.
8) 7-Cyano-7-carbaguanine <=> 7-Aminomethyl-7-carbaguanine. Reaction R07605. No gene is listed for this step.

Reaction sequence 33 (genes listed for only part of it):
1) Phosphoenolpyruvate + D-Erythrose 4-phosphate <=> 2-Dehydro-3-deoxy-D-arabino-heptonate 7-phosphate. Phosphoenolpyruvate + D-Erythrose 4-phosphate + H2O <=> 2-Dehydro-3-deoxy-D-arabino-heptonate 7-phosphate + Orthophosphate (R01826, EC 2.5.1.54). Catalysed by 3-deoxy-7-phosphoheptulonate synthase: aroF (CBF_1535).
2) 2-Dehydro-3-deoxy-D-arabino-heptonate 7-phosphate <=> 3-Dehydroquinate. 2-Dehydro-3-deoxy-D-arabino-heptonate 7-phosphate <=> 3-Dehydroquinate + Orthophosphate (R03083, EC 4.2.3.4). Catalysed by 3-dehydroquinate synthase: aroB (CBF_1533), CBF_2176.
3) 3-Dehydroquinate <=> 3-Dehydroshikimate. 3-Dehydroquinate <=> 3-Dehydroshikimate + H2O (R03084, EC 4.2.1.10). Catalysed by 3-dehydroquinate dehydratase II: aroQ (CBF_1945).
4) 3-Dehydroshikimate <=> Shikimate. Reaction R02413. No gene is listed for this step.
5) Shikimate <=> Shikimate 3-phosphate. ATP + Shikimate <=> ADP + Shikimate 3-phosphate (R02412, EC 2.7.1.71). Catalysed by shikimate kinase: aroK (CBF_1946).
6) Shikimate 3-phosphate <=> 5-O-(1-Carboxyvinyl)-3-phosphoshikimate. Phosphoenolpyruvate + Shikimate 3-phosphate <=> Orthophosphate + 5-O-(1-Carboxyvinyl)-3-phosphoshikimate (R03460, EC 2.5.1.19). Catalysed by 3-phosphoshikimate 1-carboxyvinyltransferase: aroA (CBF_1536).
7) 5-O-(1-Carboxyvinyl)-3-phosphoshikimate <=> Chorismate. 5-O-(1-Carboxyvinyl)-3-phosphoshikimate <=> Chorismate + Orthophosphate (R01714, EC 4.2.3.5). Catalysed by chorismate synthase: aroC (CBF_3059).

Reaction sequence 34:
1) Uracil <=> 5,6-Dihydrouracil. 5,6-Dihydrouracil + NAD+ <=> Uracil + NADH + H+ (R00977, EC 1.3.1.1). Catalysed by dihydropyrimidine dehydrogenase (NAD+) subunit PreA: CBF_2860.
2) 5,6-Dihydrouracil <=> 3-Ureidopropionate. 5,6-Dihydrouracil + H2O <=> 3-Ureidopropionate (R02269, EC 3.5.2.2). Catalysed by dihydropyrimidinase: CBF_2933.
3) 3-Ureidopropionate <=> beta-Alanine. 3-Ureidopropionate + H2O <=> beta-Alanine + CO2 + Ammonia (R00905, EC 3.5.1.6). Catalysed by beta-ureidopropionase / N-carbamoyl-L-amino-acid hydrolase: CBF_0679.
4) New starting compound: Thymine <=> (R)-5,6-Dihydrothymine. (R)-5,6-Dihydrothymine + NAD+ <=> Thymine + NADH + H+ (R11026, EC 1.3.1.1). Catalysed by dihydropyrimidine dehydrogenase (NAD+) subunit PreA: CBF_2860.
5) (R)-5,6-Dihydrothymine <=> (R)-3-Ureidoisobutyrate. (R)-5,6-Dihydrothymine + H2O <=> (R)-3-Ureidoisobutyrate (R03055, EC 3.5.2.2). Catalysed by dihydropyrimidinase: CBF_2933.
6) (R)-3-Ureidoisobutyrate <=> (R)-3-Amino-2-methylpropanoate. (R)-3-Ureidoisobutyrate + H2O <=> (R)-3-Amino-2-methylpropanoate + CO2 + Ammonia (R04666, EC 3.5.1.6). Catalysed by beta-ureidopropionase / N-carbamoyl-L-amino-acid hydrolase: CBF_0679.

Reaction sequence 35 (genes listed for only part of it):
1) Malonyl-[acyl-carrier protein] <=> Malonyl-[acp] methyl ester. Reaction R09543. No gene is listed for this step.
2) Malonyl-[acp] methyl ester <=> 3-Ketoglutaryl-[acp] methyl ester. Malonyl-[acp] methyl ester + Malonyl-[acyl-carrier protein] <=> 3-Ketoglutaryl-[acp] methyl ester + CO2 + Acyl-carrier protein (R10115, EC 2.3.1.179). Catalysed by 3-oxoacyl-[acyl-carrier-protein] synthase II: fabF.
3) 3-Ketoglutaryl-[acp] methyl ester <=> 3-Hydroxyglutaryl-[acp] methyl ester. 3-Ketoglutaryl-[acp] methyl ester + NADPH + H+ <=> 3-Hydroxyglutaryl-[acp] methyl ester + NADP+ (R10116, EC 1.1.1.100). Catalysed by 3-oxoacyl-[acyl-carrier protein] reductase: fabG-1, fabG.
4) 3-Hydroxyglutaryl-[acp] methyl ester <=> Enoylglutaryl-[acp] methyl ester. 3-Hydroxyglutaryl-[acp] methyl ester <=> Enoylglutaryl-[acp] methyl ester + H2O (R10117, EC 4.2.1.59). Catalysed by 3-hydroxyacyl-[acyl-carrier-protein] dehydratase: CBF_3789.
5) Enoylglutaryl-[acp] methyl ester <=> Glutaryl-[acp] methyl ester. Reaction R10118. No gene is listed for this step.
6) Glutaryl-[acp] methyl ester <=> 3-Ketopimeloyl-[acp] methyl ester. Glutaryl-[acp] methyl ester + Malonyl-[acyl-carrier protein] <=> 3-Ketopimeloyl-[acp] methyl ester + CO2 + Acyl-carrier protein (R10119, EC 2.3.1.179). Catalysed by 3-oxoacyl-[acyl-carrier-protein] synthase II: fabF.
7) 3-Ketopimeloyl-[acp] methyl ester <=> 3-Hydroxypimeloyl-[acp] methyl ester. 3-Ketopimeloyl-[acp] methyl ester + NADPH + H+ <=> 3-Hydroxypimeloyl-[acp] methyl ester + NADP+ (R10120, EC 1.1.1.100). Catalysed by 3-oxoacyl-[acyl-carrier protein] reductase: fabG-1, fabG.
8) 3-Hydroxypimeloyl-[acp] methyl ester <=> Enoylpimeloyl-[acp] methyl ester. 3-Hydroxypimeloyl-[acp] methyl ester <=> Enoylpimeloyl-[acp] methyl ester + H2O (R10121, EC 4.2.1.59). Catalysed by 3-hydroxyacyl-[acyl-carrier-protein] dehydratase: CBF_3789.
9) Enoylpimeloyl-[acp] methyl ester <=> Pimeloyl-[acyl-carrier protein] methyl ester. Reaction R10122. No gene is listed for this step.
10) Pimeloyl-[acyl-carrier protein] methyl ester <=> Pimeloyl-[acyl-carrier protein]. Reaction R09725. No gene is listed for this step.

Reaction sequence 36 (genes listed for only part of it):
1) D-Fructose 6-phosphate <=> D-Glucosamine 6-phosphate. L-Glutamine + D-Fructose 6-phosphate <=> L-Glutamate + D-Glucosamine 6-phosphate (R00768, EC 2.6.1.16). Catalysed by glutamine---fructose-6-phosphate transaminase (isomerizing): glmS (CBF_3576).
2) D-Glucosamine 6-phosphate <=> alpha-D-Glucosamine 1-phosphate. Reaction R02060. No gene is listed for this step.
3) alpha-D-Glucosamine 1-phosphate <=> N-Acetyl-alpha-D-glucosamine 1-phosphate. Acetyl-CoA + alpha-D-Glucosamine 1-phosphate <=> CoA + N-Acetyl-alpha-D-glucosamine 1-phosphate (R05332, EC 2.3.1.157). Catalysed by bifunctional UDP-N-acetylglucosamine pyrophosphorylase / glucosamine-1-phosphate N-acetyltransferase: glmU (CBF_3732).
4) N-Acetyl-alpha-D-glucosamine 1-phosphate <=> UDP-N-acetyl-alpha-D-glucosamine. UTP + N-Acetyl-alpha-D-glucosamine 1-phosphate <=> Diphosphate + UDP-N-acetyl-alpha-D-glucosamine (R00416, EC 2.7.7.23). Catalysed by bifunctional UDP-N-acetylglucosamine pyrophosphorylase / glucosamine-1-phosphate N-acetyltransferase: glmU.
5) UDP-N-acetyl-alpha-D-glucosamine <=> UDP-N-acetyl-3-(1-carboxyvinyl)-D-glucosamine. Phosphoenolpyruvate + UDP-N-acetyl-alpha-D-glucosamine <=> UDP-N-acetyl-3-(1-carboxyvinyl)-D-glucosamine + Orthophosphate (R00660, EC 2.5.1.7). Catalysed by UDP-N-acetylglucosamine 1-carboxyvinyltransferase: murA-1 (CBF_0187), murA-2 (CBF_3753).
6) UDP-N-acetyl-3-(1-carboxyvinyl)-D-glucosamine <=> UDP-N-acetylmuramate. UDP-N-acetylmuramate + NAD+ <=> UDP-N-acetyl-3-(1-carboxyvinyl)-D-glucosamine + NADH + H+ (R03191, EC 1.3.1.98). Catalysed by UDP-N-acetylmuramate dehydrogenase: murB (CBF_3545). Alternatively: UDP-N-acetylmuramate + NADP+ <=> UDP-N-acetyl-3-(1-carboxyvinyl)-D-glucosamine + NADPH + H+ (R03192, EC 1.3.1.98). Catalysed by UDP-N-acetylmuramate dehydrogenase: murB.

Reaction sequence 37 (genes listed for only part of it):
1) CO2 <=> CO. CO + H2O + 2 Oxidized ferredoxin <=> CO2 + 2 Reduced ferredoxin + 2 H+ (R07157, EC 1.2.7.4). Catalysed by anaerobic carbon-monoxide dehydrogenase iron sulfur subunit: CBF_1403; anaerobic carbon-monoxide dehydrogenase catalytic subunit: CBF_1402, CBF_2255.
2) From the substrate of step 1: CO2 <=> Formate. Reaction R00134 or R12754. No gene is listed for this step.
3) Formate + Tetrahydrofolate <=> 10-Formyltetrahydrofolate. Reaction R00943 (fhs), as in step 4 of reaction sequence 9.
4) 10-Formyltetrahydrofolate <=> 5,10-Methenyltetrahydrofolate. Reaction R01655 (folD, fchA), as in step 3 of reaction sequence 9.
5) 5,10-Methenyltetrahydrofolate <=> 5,10-Methylenetetrahydrofolate. Reaction R01220 (folD), as in step 2 of reaction sequence 9.

Name of this pathway: Metabolic pathways - Clostridium botulinum F 230613
KEGG pathway cbm01100
